Streptomycin biosynthesis in Lactiplantibacillus plantarum
Subsystem of Lactobacillus plantarum strain RI-162 (Tjmoutinho/Lactobacillus), a genome-scale metabolic model of Lactiplantibacillus plantarum. It holds 7 reactions and 8 genes.
The model file names no subsystems; reactions are grouped by the subsystem or pathway that their identifiers have in BiGG, VMH, KEGG or MetaCyc, so a group may be only a fragment of its pathway.

reaction | equation | compartment | EC | gene rule | PMID
rxn01675_c: dTTP:alpha-D-glucose-1-phosphate thymidylyltransferase | Glucose-1-phosphate + TTP <-> PPi + dTDPglucose | cytosol | 2.7.7.24 | 1590_._356_._peg_._598 | -
rxn01997_c: dTDPglucose 4,6-hydro-lyase | dTDPglucose -> H2O + dTDP-4-oxo-6-deoxy-D-glucose | cytosol | 4.2.1.46 | 1590_._356_._peg_._600 | -
rxn02000_c: dTDP-4-dehydro-6-deoxy-D-glucose 3,5-epimerase | dTDP-4-oxo-6-deoxy-D-glucose <-> dTDP-4-oxo-L-rhamnose | cytosol | 5.1.3.13 | 1590_._356_._peg_._599 | -
rxn02003_c: dTDP-6-deoxy-L-mannose:NADP+ 4-oxidoreductase | NADP + dTDP-rhamnose <-> NADPH + H+ + dTDP-4-oxo-L-rhamnose | cytosol | 1.1.1.133 | 1590_._356_._peg_._601 or 1590_._356_._peg_._601 | -
rxn00883_c: 1D-myo-Inositol 3-phosphate phosphohydrolase | H2O + Inositol 3-phosphate -> Phosphate + L-Inositol | cytosol | 3.1.3.25 | 1590_._356_._peg_._673 | -
rxn01593_c: ATP:streptomycin 6-phosphotransferase | ATP + Streptomycin <-> ADP + Streptomycin 6-phosphate | cytosol | 2.7.1.72 | 1590_._356_._peg_._1567 or 1590_._356_._peg_._2956 | -
rxn00216_c: ATP:D-glucose 6-phosphotransferase | ATP + D-Glucose <-> ADP + H+ + D-glucose-6-phosphate | cytosol | 2.7.1.1, 2.7.1.2 | 1590_._356_._peg_._2754 | -

Genes: 1590_._356_._peg_._599, 1590_._356_._peg_._600, 1590_._356_._peg_._598, 1590_._356_._peg_._673, 1590_._356_._peg_._1567, 1590_._356_._peg_._2956, 1590_._356_._peg_._2754, 1590_._356_._peg_._601